# Cationic antimicrobial peptide (CAMP) resistance - Staphylococcus aureus subsp. aureus JKD6159 (CA-MRSA)
KEGG pathway suj01503
Organism: Staphylococcus aureus subsp. aureus JKD6159 (CA-MRSA) (Prokaryotes > Bacteria > Bacilli > Staphylococcus)
Genes are placed on KEGG's reference pathway by orthology. The organism may not use every step.
Class: Human Diseases > Drug resistance: antimicrobial

Interactions and regulation (reference wiring, genes placed by orthology):
  sak inhibits Defensin alpha-1.
  Polymyxin B (INN) activates graS.
  graS activates graR.
  graR induces expression of dltA, dltB, dltC, dltD, mprF, vraF and vraG.
  dltD binds dltB.
  aur inhibits LL-37.
  vraG binds vraF.
  dltC binds D-Alanine.

Genes:
  SAA6159_01564: N-acetylmuramoyl-L-alanine amidase [K01448; EC 3.5.1.28]
  SAA6159_01651: trypsin-like peptidase domain-containing protein [K04771; EC 3.4.21.107]
  graS (SAA6159_00614): histidine kinase GraS/ApsS [K19077; EC 2.7.13.3]
  graR (SAA6159_00613): response regulator transcription factor GraR/ApsR [K19078]
  dltA (SAA6159_00791): D-alanine--poly(phosphoribitol) ligase subunit DltA [K03367; EC 6.1.1.13]
  dltB (SAA6159_00792): PG:teichoic acid D-alanyltransferase DltB [K03739]
  dltC (SAA6159_00793): D-alanine--poly(phosphoribitol) ligase subunit 2 [K14188; EC 6.1.1.13]
  dltD (SAA6159_00794): D-alanyl-lipoteichoic acid biosynthesis protein DltD [K03740]
  mprF (SAA6159_01225): bifunctional lysylphosphatidylglycerol flippase/synthetase MprF [K14205; EC 2.3.2.3]
  vraF (SAA6159_00615): ABC transporter ATP-binding protein VraF [K19079]
  vraG (SAA6159_00616): ABC transporter permease VraG [K19080]
  sak (SAA6159_01875): staphylokinase [K14198]
  aur (SAA6159_02533): zinc metalloproteinase aureolysin [K01401; EC 3.4.24.29]

Modules complete in this genome:
  Cationic antimicrobial peptide (CAMP) resistance, dltABCD operon (M00725)
  Cationic antimicrobial peptide (CAMP) resistance, lysyl-phosphatidylglycerol (L-PG) synthase MprF (M00726)
  Cationic antimicrobial peptide (CAMP) resistance, VraFG transporter (M00730)
